One subsystem of EMBL GEMs Oribacterium sinus F0268, a genome-scale metabolic model of Oribacterium sinus F0268: 11 reactions and 8 genes.
The model file names no subsystems; reactions are grouped by the subsystem or pathway that their identifiers have in BiGG, VMH, KEGG or MetaCyc, so a group may be only a fragment of its pathway.

1. 2-dehydro-3-deoxy-phosphogluconate aldolase, EC 4.1.2.55
   2-Dehydro-3-deoxy-D-gluconate 6-phosphate → Glyceraldehyde 3-phosphate + Pyruvate  (cytosol)
   Genes: HNQ46_RS07370 [WP_007156471_1]

2. Transaldolase, EC 2.2.1.2
   Glyceraldehyde 3-phosphate + Sedoheptulose 7-phosphate ⇌ D-Erythrose 4-phosphate + D-Fructose 6-phosphate  (cytosol)
   Genes: WP_050768727.1

3. Sedoheptulose 1,7-bisphosphate D-glyceraldehyde-3-phosphate-lyase, EC 4.1.2.13
   Sedoheptulose 1,7-bisphosphate ⇌ Dihydroxyacetone phosphate + D-Erythrose 4-phosphate  (cytosol)
   Genes: WP_007157894.1

4. Transketolase, EC 2.2.1.1
   D-Erythrose 4-phosphate + D-Xylulose 5-phosphate ⇌ D-Fructose 6-phosphate + Glyceraldehyde 3-phosphate  (cytosol)

5. Glucose 6-phosphate dehydrogenase, EC 1.1.1.49
   D-Glucose 6-phosphate + NADP+ ⇌ 6-phospho-D-glucono-1,5-lactone + H+ + NADPH  (cytosol)

6. 6-phosphogluconolactonase, EC 3.1.1.31
   6-phospho-D-glucono-1,5-lactone + H2O → 6-Phospho-D-gluconate + H+  (cytosol)
   Genes: HNQ46_RS08690 [WP_007158109_1]

7. Phosphogluconate dehydrogenase, EC 1.1.1.44
   6-Phospho-D-gluconate + NADP+ → CO2 + NADPH + D-Ribulose 5-phosphate  (cytosol)

8. Ribulose 5-phosphate 3-epimerase, EC 5.1.3.1
   D-Ribulose 5-phosphate ⇌ D-Xylulose 5-phosphate  (cytosol)
   Genes: WP_040648472.1

9. Ribose-5-phosphate isomerase, EC 5.3.1.6
   Alpha-D-Ribose 5-phosphate ⇌ D-Ribulose 5-phosphate  (cytosol)
   Genes: WP_040648869.1

10. Glucose 6 phosphate isomerase, EC 5.3.1.9
   D-Glucose 6-phosphate ⇌ Beta D glucose 6 phosphate  (cytosol)
   Genes: WP_007156451.1

11. Phosphofructokinase (s7p), EC 2.7.1.11
   ATP + Sedoheptulose 7-phosphate → ADP + H+ + Sedoheptulose 1,7-bisphosphate  (cytosol)
   Genes: WP_007156648.1

Subsystem: Pentose phosphate pathway